Purine metabolism in Chromohalobacter israelensis DSM 3043
Subsystem of KBase model GCF_000055785.1, a genome-scale metabolic model of Chromohalobacter israelensis DSM 3043. It holds 55 reactions and 48 genes.
The model file names no subsystems; reactions are grouped by the subsystem or pathway that their identifiers have in BiGG, VMH, KEGG or MetaCyc, so a group may be only a fragment of its pathway.

1. guanosine-3',5'-bis(diphosphate) 3'-diphosphohydrolase (rxn00242_c0), EC 3.1.7.2
   H2O + Guanosine 3',5'-bis(diphosphate) -> PPi + GDP  (cytosol)
   Genes: relA and spoT

2. (S)-ureidoglycolate amidohydrolase (decarboxylating) (rxn00327_c0), EC 3.5.1.116, 3.5.3.19
   H2O + 2 H+ + Ureidoglycolate -> CO2 + 2 NH3 + Glyoxalate  (cytosol)
   Genes: CSAL_RS00415

3. ATP:AMP phosphotransferase (rxn00097_c0), EC 2.7.4.3
   ATP + AMP + H+ <-> 2 ADP  (cytosol)
   Genes: adk

4. (S)(+)-Allantoin racemase (rxn02761_c0), EC 5.1.99.3
   Allantoin <-> (R)-Allantoin  (cytosol)
   Genes: CSAL_RS00400

5. 1-(5-Phospho-D-ribosyl)-5-amino-4-imidazolecarboxylate carboxy-lyase (rxn02938_c0), EC 4.1.1.21
   H+ + 5'-Phosphoribosyl-4-carboxy-5-aminoimidazole -> CO2 + AIR  (cytosol)
   Genes: (purE and CSAL_RS14665) or CSAL_RS14665 or purE

6. 2-(Formamido)-N1-(5-phosphoribosyl)acetamidine cyclo-ligase (ADP-forming) (rxn02937_c0), EC 6.3.3.1
   ATP + 5'-Phosphoribosylformylglycinamidine <-> ADP + Phosphate + H+ + AIR  (cytosol)
   Genes: purM

7. rxn04457 (rxn04457_c0)
   5-Hydroxy-2-oxo-4-ureido-2,5-dihydro-1H-imidazole-5-carboxylate -> CO2 + (R)-Allantoin  (cytosol)

8. Adenosine ribohydrolase (rxn00927_c0), EC 3.2.2.1, 3.2.2.7, 3.2.2.8
   H2O + Adenosine <-> D-Ribose + Adenine  (cytosol)
   Genes: CSAL_RS09345

9. Xanthosine ribohydrolase (rxn01545_c0), EC 3.2.2.1, 3.2.2.8
   H2O + Xanthosine <-> D-Ribose + XAN  (cytosol)
   Genes: CSAL_RS09345

10. Inosine ribohydrolase (rxn01299_c0), EC 3.2.2.1, 3.2.2.2, 3.2.2.8
   H2O + Inosine <-> D-Ribose + HYXN  (cytosol)
   Genes: CSAL_RS09345

11. Guanosine ribohydrolase (rxn01226_c0), EC 3.2.2.1, 3.2.2.8
   H2O + Guanosine <-> D-Ribose + Guanine  (cytosol)
   Genes: CSAL_RS09345

12. guanosine:phosphate alpha-D-ribosyltransferase (rxn01548_c0), EC 2.4.2.1, 2.4.2.15
   Phosphate + Guanosine <-> Guanine + Ribose 1-phosphate  (cytosol)
   Genes: deoD

13. GMP:diphosphate 5-phospho-alpha-D-ribosyltransferase (rxn00915_c0), EC 2.4.2.22, 2.4.2.7, 2.4.2.8
   PRPP + Guanine -> PPi + H+ + GMP  (cytosol)
   Genes: CSAL_RS10505 or gpt

14. ATP:GMP phosphotransferase (rxn00239_c0), EC 2.7.4.8
   ATP + H+ + GMP <-> ADP + GDP  (cytosol)
   Genes: gmk

15. Deoxyguanosine:orthophosphate ribosyltransferase (rxn01446_c0), EC 2.4.2.1, 2.4.2.4
   Phosphate + Deoxyguanosine <-> Guanine + deoxyribose-1-phosphate  (cytosol)
   Genes: deoD

16. Guanine aminohydrolase (rxn01225_c0), EC 3.5.4.3
   H2O + H+ + Guanine -> NH3 + XAN  (cytosol)
   Genes: guaD

17. hypoxanthine:NAD+ oxidoreductase (rxn01297_c0), EC 1.17.1.4
   H2O + NAD + HYXN <-> NADH + H+ + XAN  (cytosol)
   Genes: CSAL_RS02740 or xdhB or xdhA or xdhA

18. xanthine:NAD+ oxidoreductase (rxn01522_c0), EC 1.1.1.204, 1.17.1.4
   H2O + NAD + XAN -> NADH + H+ + Urate  (cytosol)
   Genes: CSAL_RS02740 or (xdhA and xdhB)

19. XMP:pyrophosphate phosphoribosyltransferase (rxn01544_c0), EC 2.4.2.22, 2.4.2.8
   PRPP + XAN -> PPi + H+ + XMP  (cytosol)
   Genes: CSAL_RS10505 or gpt

20. IMP:NAD+ oxidoreductase (rxn00834_c0), EC 1.1.1.205
   H2O + NAD + IMP <-> NADH + H+ + XMP  (cytosol)
   Genes: guaB

21. Xanthosine-5'-phosphate:ammonia ligase (AMP-forming) (rxn00916_c0), EC 6.3.4.1, 6.3.5.2
   ATP + NH3 + XMP -> PPi + AMP + 3 H+ + GMP  (cytosol)

22. Xanthosine:orthophosphate ribosyltransferase (rxn01649_c0), EC 2.4.2.-, 2.4.2.1
   Phosphate + Xanthosine <-> XAN + Ribose 1-phosphate  (cytosol)
   Genes: deoD

23. inosine:phosphate alpha-D-ribosyltransferase (rxn01358_c0), EC 2.4.2.1, 2.4.2.15
   Phosphate + Inosine <-> HYXN + Ribose 1-phosphate  (cytosol)
   Genes: deoD

24. IMP:diphosphate phospho-D-ribosyltransferase (rxn00836_c0), EC 2.4.2.8
   PRPP + HYXN -> PPi + H+ + IMP  (cytosol)
   Genes: CSAL_RS10505

25. IMP:L-aspartate ligase (GDP-forming) (rxn00838_c0), EC 6.3.4.4
   GTP + L-Aspartate + IMP -> Phosphate + GDP + 2 H+ + Adenylosuccinate  (cytosol)
   Genes: CSAL_RS06520

26. N6-(1,2-dicarboxyethyl)AMP AMP-lyase (fumarate-forming) (rxn00800_c0), EC 4.3.2.2
   Adenylosuccinate <-> AMP + Fumarate  (cytosol)
   Genes: purB

27. 1-(5'-Phosphoribosyl)-5-amino-4-(N-succinocarboxamide)-imidazole AMP-lyase (rxn03136_c0), EC 4.3.2.2
   SAICAR <-> H+ + Fumarate + AICAR  (cytosol)
   Genes: purB

28. 10-Formyltetrahydrofolate:5'-phosphoribosyl-5-amino-4-imidazolecarboxamide formyltransferase (rxn03137_c0), EC 2.1.2.3
   10-Formyltetrahydrofolate + AICAR <-> Tetrahydrofolate + FAICAR  (cytosol)
   Genes: purH

29. 10-Formyltetrahydrofolate:5'-phosphoribosylglycinamide formyltransferase (rxn03004_c0), EC 2.1.2.2
   10-Formyltetrahydrofolate + GAR <-> H+ + Tetrahydrofolate + N-Formyl-GAR  (cytosol)
   Genes: purN

30. 5'-Phosphoribosylformylglycinamide:L-glutamine amido-ligase (ADP-forming) (rxn03084_c0), EC 6.3.5.3
   H2O + ATP + L-Glutamine + N-Formyl-GAR -> ADP + Phosphate + L-Glutamate + H+ + 5'-Phosphoribosylformylglycinamidine  (cytosol)
   Genes: purL

31. IMP 1,2-hydrolase (decyclizing) (rxn00832_c0), EC 2.1.2.3, 3.5.4.10
   H2O + IMP <-> FAICAR  (cytosol)
   Genes: purH

32. Deoxyinosine:orthophosphate ribosyltransferase (rxn01985_c0), EC 2.4.2.1, 2.4.2.4
   Phosphate + Deoxyinosine <-> HYXN + deoxyribose-1-phosphate  (cytosol)
   Genes: deoD

33. Deoxyadenosine:orthophosphate ribosyltransferase (rxn01859_c0), EC 2.4.2.1
   Phosphate + Deoxyadenosine <-> Adenine + deoxyribose-1-phosphate  (cytosol)
   Genes: deoD

34. AMP:diphosphate phospho-D-ribosyltransferase (rxn00139_c0), EC 2.4.2.7, 2.4.2.8
   PRPP + Adenine -> PPi + AMP + H+  (cytosol)
   Genes: CSAL_RS10670

35. Adenosine:phosphate alpha-D-ribosyltransferase (rxn01138_c0), EC 2.4.2.1
   Phosphate + Adenosine <-> Adenine + Ribose 1-phosphate  (cytosol)
   Genes: deoD

36. 5-phosphoribosylamine:diphosphate phospho-alpha-D-ribosyltransferase (glutamate-amidating) (rxn00790_c0), EC 2.4.2.14
   H2O + L-Glutamine + PRPP -> PPi + L-Glutamate + H+ + 5-Phosphoribosylamine  (cytosol)
   Genes: purF

37. 5-Phospho-D-ribosylamine:glycine ligase (ADP-forming) (rxn02895_c0), EC 6.3.4.13
   ATP + Glycine + 5-Phosphoribosylamine -> ADP + Phosphate + H+ + GAR  (cytosol)
   Genes: purD

38. ATP:GDP phosphotransferase (rxn00237_c0), EC 2.7.4.6
   ATP + GDP <-> ADP + GTP  (cytosol)
   Genes: ndk

39. P1,P4-bis(5'-adenosyl)-tetraphosphate nucleotidebisphosphohydrolase (rxn00095_c0), EC 3.6.1.41
   H2O + AppppA -> 2 ADP  (cytosol)
   Genes: CSAL_RS04740

40. ATP:(d)GMP phosphotransferase (rxn01509_c0), EC 2.7.4.12, 2.7.4.8
   ATP + H+ + dGMP <-> ADP + dGDP  (cytosol)
   Genes: gmk

41. ATP:dGDP phosphotransferase (rxn01353_c0), EC 2.7.4.6
   ATP + dGDP <-> ADP + dGTP  (cytosol)
   Genes: ndk

42. 1-(5-Phosphoribosyl)-5-amino-4-carboxyimidazole:L-aspartate ligase (ADP-forming) (rxn03147_c0), EC 6.3.2.6
   ATP + L-Aspartate + 5'-Phosphoribosyl-4-carboxy-5-aminoimidazole -> ADP + Phosphate + H+ + SAICAR  (cytosol)
   Genes: purC

43. ATP:IDP phosphotransferase (rxn00515_c0), EC 2.7.4.6
   ATP + IDP <-> ADP + ITP  (cytosol)
   Genes: ndk

44. ADPribose ribophosphohydrolase (rxn00775_c0), EC 3.6.1.-, 3.6.1.13, 3.6.1.21
   H2O + ADPribose -> AMP + 2 H+ + ribose-5-phosphate  (cytosol)
   Genes: CSAL_RS09330 and CSAL_RS12950

45. 2'-Deoxyadenosine 5'-diphosphate:oxidized-thioredoxin 2'-oxidoreductase (rxn05231_c0), EC 1.17.4.1
   ADP + trdrd -> H2O + dADP + trdox  (cytosol)
   Genes: CSAL_RS03455 or (nrdF and nrdI and nrdE) or CSAL_RS03460

46. ATP:dAMP phosphotransferase (rxn01127_c0), EC 2.7.4.11, 2.7.4.3
   ATP + H+ + dAMP <-> ADP + dADP  (cytosol)
   Genes: adk

47. ATP:dADP phosphotransferase (rxn00839_c0), EC 2.7.4.6
   ATP + dADP <-> ADP + dATP  (cytosol)
   Genes: ndk

48. ATP:sulfate adenylyltransferase (rxn00379_c0), EC 2.7.7.4
   ATP + Sulfate <-> PPi + APS  (cytosol)
   Genes: (cysD and cysD) or (CSAL_RS16965 and cysN and cysN)

49. ATP:adenylylsulfate 3'-phosphotransferase (rxn00361_c0), EC 2.7.1.25
   ATP + APS <-> ADP + 3-phosphoadenylylsulfate + H+  (cytosol)
   Genes: CSAL_RS16965

50. ATP:GTP 3'-diphosphotransferase (rxn00303_c0), EC 2.7.6.5
   ATP + GTP <-> AMP + 2 H+ + Guanosine 5'-triphosphate,3'-diphosphate  (cytosol)
   Genes: relA or spoT

51. ATP diphosphate-lyase (cyclizing; 3',5'-cyclic-AMP-forming) (rxn00065_c0), EC 4.6.1.1
   ATP -> PPi + H+ + cAMP  (cytosol)
   Genes: CSAL_RS03670 or CSAL_RS03670

52. Urea amidohydrolase (rxn00101_c0), EC 3.5.1.5
   H2O + 2 H+ + Urea -> CO2 + 2 NH3  (cytosol)
   Genes: (CSAL_RS11735 and CSAL_RS11740 and ureC) or (CSAL_RS11720 and CSAL_RS11745 and ureE and ureG)

53. 2'-Deoxyguanosine 5'-diphosphate:oxidized-thioredoxin 2'-oxidoreductase (rxn05233_c0), EC 1.17.4.1
   GDP + trdrd -> H2O + dGDP + trdox  (cytosol)
   Genes: CSAL_RS03455 or (nrdF and nrdI and nrdE) or CSAL_RS03460

54. Deoxyadenosine aminohydrolase (rxn01858_c0), EC 3.5.4.4
   H2O + H+ + Deoxyadenosine -> NH3 + Deoxyinosine  (cytosol)
   Genes: CSAL_RS10075

55. Adenosine aminohydrolase (rxn01137_c0), EC 3.5.4.4
   H2O + H+ + Adenosine -> NH3 + Inosine  (cytosol)
   Genes: CSAL_RS10075